Cysteine Metabolism in [Eubacterium] siraeum DSM 15702
Subsystem of MegaModel for ASV00594;seqs=30734;samples=210 from 1 members (ModelSEED/MicrobiomeNotebooks), a genome-scale metabolic model of [Eubacterium] siraeum DSM 15702. It holds 3 reactions and 3 genes.
The model file names no subsystems; reactions are grouped by the subsystem or pathway that their identifiers have in BiGG, VMH, KEGG or MetaCyc, so a group may be only a fragment of its pathway.

1. Alanyl Aminopeptidase (Cys-Gly) (AMPTASECG), EC 3.4.11.1, 3.4.11.2, 3.4.11.23, 3.4.13.-, 3.4.13.18
   L-cysteinylglycine + H2O => L-cysteine + Glycine  (cytosol)
   Genes: 428128.7.peg.2137 and 428128.7.peg.772

2. 3, 5-Bisphosphate Nucleotidase (BPNT), EC 3.1.3.7, 3.1.3.97
   H2O + adenosine 3,5-bismonophosphate(4-) => AMP + phosphate  (cytosol)

3. cysteine synthase (CYSS), EC 2.5.1.47
   O-Acetyl-L-serine + Hydrogen sulfide => Acetate + L-cysteine + H+  (cytosol)
   Genes: 428128.7.1619_5.peg